Butanoate metabolism in Peptoniphilus harei (metagenomic species pangenome msp_1168)
Subsystem of Gut microbiome atlas model msp_1168, a genome-scale metabolic model of Peptoniphilus harei (metagenomic species pangenome msp_1168). It holds 8 reactions.
The model file names no subsystems; reactions are grouped by the subsystem or pathway that their identifiers have in BiGG, VMH, KEGG or MetaCyc, so a group may be only a fragment of its pathway.

1. (R,R)-Butane-2,3-diol:NAD+ oxidoreductase (rxn02112), EC 1.1.1.4
   NAD + BDOH ⇌ NADH + H+ + ACTN  (cytosol)

2. (S,S)-Butane-2,3-diol:NAD+ oxidoreductase (rxn01686), EC 1.1.1.76
   NADH + H+ + ACTN → NAD + (S,S)-2,3-Butanediol  (cytosol)

3. rxn02527, EC 1.1.1.-
   NADH + H+ + Butanal → NAD + n-Butanol  (cytosol)

4. rxn02528, EC 1.1.1.-
   NADPH + H+ + Butanal ⇌ NADP + n-Butanol  (cytosol)

5. rxn02768, EC 4.2.1.-
   H2O + Glutaconyl-1-CoA ⇌ 2-Hydroxyglutaryl-CoA  (cytosol)

6. (E)-Glutaconate CoA-transferase (rxn02810), EC 2.8.3.12
   Acetyl-CoA + 2-Hydroxyglutarate ⇌ Acetate + 2-Hydroxyglutaryl-CoA  (cytosol)

7. acetyl-CoA: 4-hydroxybutanoate CoA transferase (rxn03641), EC 2.8.3.-
   Acetyl-CoA + 4-Hydroxybutanoate ⇌ Acetate + 4-Hydroxybutyryl-CoA  (cytosol)

8. 3-Butyn-1-al:NAD+ oxidoreductase (rxn03468), EC 1.2.1.3
   H2O + NAD + 3-Butyn-1-al → NADH + 2 H+ + 3-Butynoate  (cytosol)